A KEGG organism pathway
Organism: Bacillus amyloliquefaciens LL3 (Prokaryotes > Bacteria > Bacilli > Bacillus)
The steps and any description are KEGG's general ones. This genome's genes are matched to them by orthology.

Reaction sequence 1
Step 1: Choline => Betaine aldehyde. Choline + NAD+ <=> Betaine aldehyde + NADH + H+ (R08557, EC 1.1.1.1). Catalysed by choline dehydrogenase: gbsB (LL3_03168). Alternatively: Choline + NADP+ <=> Betaine aldehyde + NADPH + H+ (R08558, EC 1.1.1.1). Catalysed by choline dehydrogenase: gbsB.
Step 2: Betaine aldehyde => Betaine. Betaine aldehyde + NAD+ + H2O <=> Betaine + NADH + 2 H+ (R02565, EC 1.2.1.8). Catalysed by betaine-aldehyde dehydrogenase: gbsA (LL3_03169). Alternatively: Betaine aldehyde + NADP+ + H2O <=> Betaine + NADPH + 2 H+ (R02566, EC 1.2.1.8). Catalysed by betaine-aldehyde dehydrogenase: gbsA.

Reaction sequence 2 (genes listed for only part of it)
Step 1: Tetrahydrofolate <=> 5,10-Methylenetetrahydrofolate. 5,10-Methylenetetrahydrofolate + Glycine + H2O <=> Tetrahydrofolate + L-Serine (R00945, EC 2.1.2.1). Catalysed by glycine hydroxymethyltransferase: glyA (LL3_03838).
Step 2: 5,10-Methylenetetrahydrofolate <=> 5,10-Methenyltetrahydrofolate. 5,10-Methylenetetrahydrofolate + NADP+ <=> 5,10-Methenyltetrahydrofolate + NADPH (R01220, EC 1.5.1.5). Catalysed by methylenetetrahydrofolate dehydrogenase (NADP+) / methenyltetrahydrofolate cyclohydrolase: folD (LL3_02626).
Step 3: 5,10-Methenyltetrahydrofolate <=> 10-Formyltetrahydrofolate. 5,10-Methenyltetrahydrofolate + H2O <=> 10-Formyltetrahydrofolate + H+ (R01655, EC 3.5.4.9). Catalysed by methylenetetrahydrofolate dehydrogenase (NADP+) / methenyltetrahydrofolate cyclohydrolase: folD.
Step 4: 10-Formyltetrahydrofolate <=> Tetrahydrofolate. Reaction R00943. No gene is listed for this step.

Further reactions
L-Cystathionine => L-Cysteine. L-Cystathionine + H2O <=> L-Cysteine + Ammonia + 2-Oxobutanoate (R01001, EC 4.4.1.1). Catalysed by cystathionine gamma-lyase / homocysteine desulfhydrase: mccB (LL3_02811).
L-Methionine => S-Adenosyl-L-methionine. Orthophosphate + Diphosphate + S-Adenosyl-L-methionine <=> ATP + L-Methionine + H2O (R00177, EC 2.5.1.6). Catalysed by S-adenosylmethionine synthetase: metK (LL3_03134).
5-Methyltetrahydrofolate <=> Tetrahydrofolate. 5-Methyltetrahydrofolate + L-Homocysteine <=> Tetrahydrofolate + L-Methionine (R00946, EC 2.1.1.13). Catalysed by methionine synthase / methylenetetrahydrofolate reductase (NADH): yitJ (LL3_01179).
Tetrahydrofolate <=> 5,10-Methylenetetrahydrofolate. [Protein]-S8-aminomethyldihydrolipoyllysine + Tetrahydrofolate <=> Dihydrolipoylprotein + 5,10-Methylenetetrahydrofolate + Ammonia (R04125, EC 2.1.2.10). Catalysed by glycine cleavage system T protein (aminomethyltransferase): gcvT (LL3_02653).
5,10-Methylenetetrahydrofolate <=> Dihydrofolate. dUMP + 5,10-Methylenetetrahydrofolate <=> Dihydrofolate + dTMP (R02101, EC 2.1.1.45). Catalysed by thymidylate synthase: thyB (LL3_02187), thyA (LL3_02233).
Dihydrofolate <=> Tetrahydrofolate. Tetrahydrofolate + NAD+ <=> Dihydrofolate + NADH + H+ (R00936, EC 1.5.1.3). Catalysed by dihydrofolate reductase: dfrA (LL3_02186), LL3_02232.
Dihydrofolate <=> Tetrahydrofolate. Tetrahydrofolate + NADP+ <=> Dihydrofolate + NADPH + H+ (R00939, EC 1.5.1.3). Catalysed by dihydrofolate reductase: dfrA, LL3_02232.
5,10-Methylenetetrahydrofolate => 5-Methyltetrahydrofolate. 5-Methyltetrahydrofolate + NAD+ <=> 5,10-Methylenetetrahydrofolate + NADH + H+ (R07168, EC 1.5.1.54). Catalysed by methionine synthase / methylenetetrahydrofolate reductase (NADH): yitJ.
5,10-Methenyltetrahydrofolate => Folinic acid. Folinic acid <=> 5,10-Methenyltetrahydrofolate + H2O (R02300, EC 2.1.2.10). Catalysed by glycine cleavage system T protein (aminomethyltransferase): gcvT.
Folinic acid => 5,10-Methenyltetrahydrofolate. ATP + Folinic acid + H+ <=> ADP + Orthophosphate + 5,10-Methenyltetrahydrofolate (R02301, EC 6.3.3.2). Catalysed by 5-formyltetrahydrofolate cyclo-ligase: yqgN (LL3_02686).
5,10-Methenyltetrahydrofolate => Tetrahydrofolate. 5'-Phosphoribosylglycinamide + 5,10-Methenyltetrahydrofolate + H2O <=> 5'-Phosphoribosyl-N-formylglycinamide + Tetrahydrofolate (R04326, EC 2.1.2.2). Catalysed by phosphoribosylglycinamide formyltransferase 1: purN (LL3_00693).
10-Formyltetrahydrofolate => Tetrahydrofolate. 10-Formyltetrahydrofolate + H2O <=> Formate + Tetrahydrofolate (R00944, EC 3.5.1.10). Catalysed by formyltetrahydrofolate deformylase: ykkE (LL3_01410).
10-Formyltetrahydrofolate <=> Tetrahydrofolate. 10-Formyltetrahydrofolate + 5'-Phosphoribosylglycinamide <=> Tetrahydrofolate + 5'-Phosphoribosyl-N-formylglycinamide (R04325, EC 2.1.2.2). Catalysed by phosphoribosylglycinamide formyltransferase 1: purN.
10-Formyltetrahydrofolate <=> Tetrahydrofolate. 10-Formyltetrahydrofolate + 1-(5'-Phosphoribosyl)-5-amino-4-imidazolecarboxamide <=> Tetrahydrofolate + 1-(5'-Phosphoribosyl)-5-formamido-4-imidazolecarboxamide (R04560, EC 2.1.2.3). Catalysed by phosphoribosylaminoimidazolecarboxamide formyltransferase / IMP cyclohydrolase: purH (LL3_00694).
L-Homocysteine => L-Methionine. S-Methyl-L-methionine + L-Homocysteine <=> 2 L-Methionine (R11063, EC 2.1.1.10). Catalysed by homocysteine S-methyltransferase: ybgG (LL3_00227).
Folate => Tetrahydrofolate. Tetrahydrofolate + 2 NAD+ <=> Folate + 2 NADH + 2 H+ (R00937, EC 1.5.1.3). Catalysed by dihydrofolate reductase: dfrA, LL3_02232.
Folate => Tetrahydrofolate. Tetrahydrofolate + 2 NADP+ <=> Folate + 2 NADPH + 2 H+ (R00940, EC 1.5.1.3). Catalysed by dihydrofolate reductase: dfrA, LL3_02232.
Folate <=> Dihydrofolate. Dihydrofolate + NAD+ <=> Folate + NADH + H+ (R02235, EC 1.5.1.3). Catalysed by dihydrofolate reductase: dfrA, LL3_02232.
Folate <=> Dihydrofolate. Dihydrofolate + NADP+ <=> Folate + NADPH + H+ (R02236, EC 1.5.1.3). Catalysed by dihydrofolate reductase: dfrA, LL3_02232.

Other genes on the map
gcvP (LL3_02652): glycine decarboxylase (subunit 1) (glycine cleavage system protein P) [K00282; EC 1.4.4.2]
gcvP (LL3_02651): glycine decarboxylase (subunit 2) (glycine cleavage system protein P) [K00283; EC 1.4.4.2]
acoL (LL3_00840): acetoin dehydrogenase E3 component (dihydrolipoamide dehydrogenase) [K00382; EC 1.8.1.4]
pdhD (LL3_01567): dihydrolipoamide dehydrogenase E3 subunit of both pyruvate dehydrogenase and 2-oxoglutarate dehydrogenase complexes [K00382; EC 1.8.1.4]
lpdV (LL3_02592): branched-chain alpha-keto acid dehydrogenase E3 subunit (dihydrolipoamide dehydrogenase) [K00382; EC 1.8.1.4]
yusH (LL3_03400): putative glycine cleavage system protein H [K02437]

The pathway described above: One carbon pool by folate - Bacillus amyloliquefaciens LL3
KEGG pathway bql00670
Class: Metabolism > Metabolism of cofactors and vitamins

Modules complete in this genome
Tetrahydrofolate biosynthesis, GTP => THF (M00126)
Betaine biosynthesis, choline => betaine (M00555)
Glycine cleavage system (M00621)
